Citrate cycle (TCA cycle) in an organism or community that the file does not name
Subsystem of bin5.mdl (vicru93/Community-scale-metabolic-modelling-in-AD), a genome-scale metabolic model of an organism or community that the file does not name. It holds 13 reactions and 29 genes.
The model file names no subsystems; reactions are grouped by the subsystem or pathway that their identifiers have in BiGG, VMH, KEGG or MetaCyc, so a group may be only a fragment of its pathway.

1. Pyruvate:carbon-dioxide ligase (ADP-forming) (rxn00250_c0), EC 6.4.1.1
   ATP + Pyruvate + H2CO3 <=> ADP + Phosphate + Oxaloacetate + H+  (cytosol)
   Genes: (bin5_SPAdes_re-assembly_contigs.fa_assembly.RAST.CDS.1901_mRNA and bin5_SPAdes_re-assembly_contigs.fa_assembly.RAST.CDS.1901) or (bin5_SPAdes_re-assembly_contigs.fa_assembly.RAST.CDS.330 and bin5_SPAdes_re-assembly_contigs.fa_assembly.RAST.CDS.330_mRNA)

2. (S)-malate:NAD+ oxidoreductase (rxn00248_c0), EC 1.1.1.299, 1.1.1.37
   NAD + L-Malate <=> NADH + Oxaloacetate + H+  (cytosol)
   Genes: bin5_SPAdes_re-assembly_contigs.fa_assembly.RAST.CDS.1797 and bin5_SPAdes_re-assembly_contigs.fa_assembly.RAST.CDS.1797_mRNA

3. acetyl-CoA:oxaloacetate C-acetyltransferase (thioester-hydrolysing) (rxn00256_c0), EC 2.3.3.1, 4.1.3.7, 2.3.3.3, 2.3.3.16
   H2O + Acetyl-CoA + Oxaloacetate => CoA + H+ + Citrate  (cytosol)
   Genes: bin5_SPAdes_re-assembly_contigs.fa_assembly.RAST.CDS.758 and bin5_SPAdes_re-assembly_contigs.fa_assembly.RAST.CDS.758_mRNA

4. citrate hydro-lyase (cis-aconitate-forming) (rxn00974_c0), EC 4.2.1.4, 4.2.1.3
   Citrate <=> H2O + cis-Aconitate  (cytosol)
   Genes: bin5_SPAdes_re-assembly_contigs.fa_assembly.RAST.CDS.1060_mRNA and bin5_SPAdes_re-assembly_contigs.fa_assembly.RAST.CDS.594_mRNA and bin5_SPAdes_re-assembly_contigs.fa_assembly.RAST.CDS.1060 and bin5_SPAdes_re-assembly_contigs.fa_assembly.RAST.CDS.594

5. isocitrate hydro-lyase (cis-aconitate-forming) (rxn01388_c0), EC 4.2.1.3
   Isocitrate <=> H2O + cis-Aconitate  (cytosol)
   Genes: bin5_SPAdes_re-assembly_contigs.fa_assembly.RAST.CDS.1060_mRNA and bin5_SPAdes_re-assembly_contigs.fa_assembly.RAST.CDS.594_mRNA and bin5_SPAdes_re-assembly_contigs.fa_assembly.RAST.CDS.1060 and bin5_SPAdes_re-assembly_contigs.fa_assembly.RAST.CDS.594

6. Succinate:CoA ligase (ADP-forming) (rxn00285_c0), EC 6.2.1.5
   ATP + CoA + Succinate <=> ADP + Phosphate + Succinyl-CoA  (cytosol)
   Genes: bin5_SPAdes_re-assembly_contigs.fa_assembly.RAST.CDS.895_mRNA and bin5_SPAdes_re-assembly_contigs.fa_assembly.RAST.CDS.895 and bin5_SPAdes_re-assembly_contigs.fa_assembly.RAST.CDS.2070 and bin5_SPAdes_re-assembly_contigs.fa_assembly.RAST.CDS.2070_mRNA

7. succinyl-CoA:enzyme N6-(dihydrolipoyl)lysine S-succinyltransferase (rxn01872_c0), EC 2.3.1.61
   Succinyl-CoA + Dihydrolipoamide <=> CoA + S-Succinyldihydrolipoamide  (cytosol)
   Genes: bin5_SPAdes_re-assembly_contigs.fa_assembly.RAST.CDS.1404_mRNA and bin5_SPAdes_re-assembly_contigs.fa_assembly.RAST.CDS.1404

8. 3-Carboxy-1-hydroxypropyl-ThPP:lipoamde (rxn02376_c0), EC 1.2.4.2
   Lipoamide + 3-Carboxy-1-hydroxypropyl-ThPP <=> TPP + S-Succinyldihydrolipoamide  (cytosol)
   Genes: bin5_SPAdes_re-assembly_contigs.fa_assembly.RAST.CDS.1403_mRNA and bin5_SPAdes_re-assembly_contigs.fa_assembly.RAST.CDS.1403

9. 2-Oxoglutarate:Thiamin diphosphate 2-oxidoreductase(decarboxylating (rxn00441_c0), EC 1.2.4.2
   2-Oxoglutarate + TPP + H+ => CO2 + 3-Carboxy-1-hydroxypropyl-ThPP  (cytosol)
   Genes: bin5_SPAdes_re-assembly_contigs.fa_assembly.RAST.CDS.1403_mRNA and bin5_SPAdes_re-assembly_contigs.fa_assembly.RAST.CDS.1403

10. (S)-malate hydro-lyase (fumarate-forming) (rxn00799_c0), EC 4.2.1.2
   L-Malate <=> H2O + Fumarate  (cytosol)
   Genes: bin5_SPAdes_re-assembly_contigs.fa_assembly.RAST.CDS.2668 and bin5_SPAdes_re-assembly_contigs.fa_assembly.RAST.CDS.2668_mRNA

11. Isocitrate:NADP+ oxidoreductase (decarboxylating) (rxn01387_c0), EC 1.1.1.42
   NADP + Isocitrate <=> NADPH + H+ + Oxalosuccinate  (cytosol)
   Genes: bin5_SPAdes_re-assembly_contigs.fa_assembly.RAST.CDS.759 and bin5_SPAdes_re-assembly_contigs.fa_assembly.RAST.CDS.759_mRNA

12. oxalosuccinate carboxy-lyase (2-oxoglutarate-forming) (rxn00199_c0), EC 4.1.1.-, 1.1.1.42
   H+ + Oxalosuccinate => CO2 + 2-Oxoglutarate  (cytosol)
   Genes: bin5_SPAdes_re-assembly_contigs.fa_assembly.RAST.CDS.759 and bin5_SPAdes_re-assembly_contigs.fa_assembly.RAST.CDS.759_mRNA

13. 2-oxoglutarate:ferredoxin oxidoreductase (decarboxylating) (rxn14048_c0), EC 1.2.7.3
   CoA + 2-Oxoglutarate + 2 Oxidizedferredoxin => CO2 + H+ + Succinyl-CoA + 2 Reducedferredoxin  (cytosol)
   Genes: bin5_SPAdes_re-assembly_contigs.fa_assembly.RAST.CDS.1708 and bin5_SPAdes_re-assembly_contigs.fa_assembly.RAST.CDS.2605 and bin5_SPAdes_re-assembly_contigs.fa_assembly.RAST.CDS.2606 and bin5_SPAdes_re-assembly_contigs.fa_assembly.RAST.CDS.1710 and bin5_SPAdes_re-assembly_contigs.fa_assembly.RAST.CDS.1709